AGORA2 Lactobacillus paracasei subsp tolerans Lpl14: Heme synthesis
Organism: Lactobacillus paracasei subsp tolerans Lpl14
6 reactions and 1 gene.
Reactions are grouped by the subsystem they have in other AGORA2 strains.

- Fe2+ + Protoporphyrin → 2 H+ + Protoheme in the cytoplasm. Ferrochelatase, Cytosol, encoded by LPL14_RS08810. MetaNetX MNXR70157.
- L-Glutamate 1-semialdehyde ⇌ 5-Amino-4-oxopentanoate in the cytoplasm. glutamate-1-semialdehyde aminotransferase (EC 5.4.3.8), no gene assigned. MetaNetX MNXR2422.
- 2 5-Amino-4-oxopentanoate → 2 H2O + H+ + Porphobilinogen in the cytoplasm. Porphobilinogen Synthase (EC 4.2.1.24), no gene assigned. Rhea 24067; KEGG R00036; MetaNetX MNXR103095.
- H2O + 4 Porphobilinogen → Hydroxymethylbilane + 4 Ammonium in the cytoplasm. Hydroxymethylbilane Synthase (EC 2.5.1.61, 4.3.1.8), no gene assigned. Rhea 13188; KEGG R00084; MetaNetX MNXR100658.
- Hydroxymethylbilane → H2O + Uroporphyrinogen III in the cytoplasm. Uroporphyrinogen-Iii Synthase (EC 4.2.1.75), no gene assigned. KEGG R03165; MetaNetX MNXR105139.
- 4 H+ + Uroporphyrinogen III → 4 CO2 + Coproporphyrinogen III in the cytoplasm. Uroporphyrinogen Decarboxylase (Uroporphyrinogen Iii) (EC 4.1.1.37), no gene assigned. KEGG R03197; MetaNetX MNXR105140.